Model Exported from COBRA Toolbox (bossben/Virginia-iGEM-2019): Glyoxylate Metabolism
Organism: Escherichia coli str. K-12 substr. MG1655
5 reactions and 4 genes.

1. Glycerate kinase, EC 2.7.1.31
   ATP + (R)-Glycerate -> H+ + 3-Phospho-D-glycerate + ADP  (cytoplasm)
   Genes: glxK [b0514]

2. Dehydroglycine Hydratase
   H+ + H2O + Dehydroglycine -> Glyoxylate + Ammonium  (cytoplasm)
   Genes: none (spontaneous)

3. Glyoxalate carboligase, EC 4.1.1.47
   H+ + 2 Glyoxylate -> 2-Hydroxy-3-oxopropanoate + CO2  (cytoplasm)
   Genes: gcl [b0507]

4. Glycolate dehydrogenase (NAD), EC 1.1.1.26, 1.1.1.29, 1.1.1.79
   H+ + Glyoxylate + NADH -> Glycolate + NAD+  (cytoplasm)
   Genes: ghrB [b3553] or ghrA [b1033]

5. Glycolate dehydrogenase (NADP), EC 1.1.1.79
   H+ + Glyoxylate + NADPH -> Glycolate + NADP+  (cytoplasm)
   Genes: ghrA [b1033] or ghrB [b3553]

Genes: gcl, ghrB, ghrA, glxK